HMR2 (ImNotaGit/MTA): Transport, extracellular (part 5 of 7)
Organism: Homo sapiens
1592 reactions and 327 genes.

- tryptophan [cytosol] + valine [extracellular] ⇌ tryptophan [extracellular] + valine [cytosol]. HMR_5529, encoded by SLC7A5 or ABCA1.
- tryptophan [cytosol] ⇌ tryptophan [extracellular]. HMR_5080, encoded by SLC7A2 or SLC7A8 or SLC7A5 or SLC16A10 or SLC36A1 or SLC7A1 or SLC43A1 or SLC7A7 or SLC7A3 or SLC43A2 or SLC3A2.
- Na+ [extracellular] + tryptophan [extracellular] → Na+ [cytosol] + tryptophan [cytosol]. HMR_5317, encoded by ENSG00000087916 or SLC6A19.
- tryptophan [cytosol] + tyrosine [extracellular] ⇌ tryptophan [extracellular] + tyrosine [cytosol]. HMR_5524, encoded by SLC7A5.
- Na+ [extracellular] + tryptophan [extracellular] + tyrosine [cytosol] → Na+ [cytosol] + tryptophan [cytosol] + tyrosine [extracellular]. HMR_5668, encoded by SLC7A6 or SLC7A5.
- Na+ [extracellular] + tryptophan [cytosol] + tyrosine [extracellular] → Na+ [cytosol] + tryptophan [extracellular] + tyrosine [cytosol]. HMR_5697, encoded by SLC7A6.
- Na+ [extracellular] + tryptophan [extracellular] + valine [cytosol] → Na+ [cytosol] + tryptophan [cytosol] + valine [extracellular]. HMR_5673, encoded by SLC7A6 or SLC7A5.
- Na+ [extracellular] + tryptophan [cytosol] + valine [extracellular] → Na+ [cytosol] + tryptophan [extracellular] + valine [cytosol]. HMR_5772, encoded by SLC7A6.
- tyrosine [cytosol] + valine [extracellular] ⇌ tyrosine [extracellular] + valine [cytosol]. HMR_5546, encoded by SLC7A5.
- tyrosine [cytosol] ⇌ tyrosine [extracellular]. HMR_5074, encoded by SLC7A2 or SLC7A8 or SLC7A5 or SLC16A10 or SLC36A1 or SLC7A1 or SLC43A1 or SLC7A7 or SLC7A3 or SLC43A2 or SLC3A2.
- Na+ [extracellular] + tyrosine [extracellular] → Na+ [cytosol] + tyrosine [cytosol]. HMR_5318, encoded by ENSG00000087916 or SLC6A19.
- Na+ [extracellular] + tyrosine [cytosol] + valine [extracellular] → Na+ [cytosol] + tyrosine [extracellular] + valine [cytosol]. HMR_5774, encoded by SLC7A6.
- Na+ [extracellular] + tyrosine [extracellular] + valine [cytosol] → Na+ [cytosol] + tyrosine [cytosol] + valine [extracellular]. HMR_5703, encoded by SLC7A6.
- chloride [extracellular] + 2 Na+ [extracellular] + valine [extracellular] → chloride [cytosol] + 2 Na+ [cytosol] + valine [cytosol]. HMR_9598, encoded by ENSG00000087916 or SLC6A9.
- lysine [extracellular] + Na+ [extracellular] → lysine [cytosol] + Na+ [cytosol]. HMR_8917, encoded by ENSG00000087916 or SLC22A5.
- chloride [extracellular] + lysine [extracellular] + 2 Na+ [extracellular] → chloride [cytosol] + lysine [cytosol] + 2 Na+ [cytosol]. HMR_9596, encoded by ENSG00000087916 or SLC6A9.
- H+ [extracellular] + proline [extracellular] → H+ [cytosol] + proline [cytosol]. HMR_6373, encoded by SLC36A1 or SLC36A4 or SLC36A3 or SLC36A2.
- 2 Na+ [extracellular] + proline [extracellular] → 2 Na+ [cytosol] + proline [cytosol]. HMR_8938, encoded by SLC6A7.
- chloride [extracellular] + Na+ [extracellular] + proline [extracellular] → chloride [cytosol] + Na+ [cytosol] + proline [cytosol]. HMR 9617, encoded by SLC6A7.
- chloride [extracellular] + isoleucine [extracellular] + 2 Na+ [extracellular] → chloride [cytosol] + isoleucine [cytosol] + 2 Na+ [cytosol]. HMR_9594, encoded by ENSG00000087916 or SLC6A9.
- glutamine [extracellular] + H+ [cytosol] + Na+ [extracellular] → glutamine [cytosol] + H+ [extracellular] + Na+ [cytosol]. HMR_6380, encoded by SLC38A5 or ENSG00000087916 or SLC38A1 or SLC38A2 or SLC38A4.
- cysteine [extracellular] + Na+ [extracellular] → cysteine [cytosol] + Na+ [cytosol]. HMR_6377, encoded by SLC6A15 or ENSG00000087916 or SLC1A5 or SLC1A4 or SLC38A4 or SLC6A19.
- chloride [extracellular] + cysteine [extracellular] + 2 Na+ [extracellular] → chloride [cytosol] + cysteine [cytosol] + 2 Na+ [cytosol]. HMR_9599, encoded by ENSG00000087916 or SLC6A9.
- chloride [extracellular] → chloride [cytosol]. HMR_6058, encoded by SLC26A7 or SLC26A9.
- chloride [extracellular] + Na+ [extracellular] → chloride [cytosol] + Na+ [cytosol]. HMR_6524, encoded by SLC12A3.
- chloride [extracellular] + HCO3- [cytosol] → chloride [cytosol] + HCO3- [extracellular]. HMR_6525, encoded by SLC4A1 or CELSR3 or SLC26A4 or SLC26A3 or SLC4A9 or SLC4A3 or SLC4A2.
- 2 chloride [extracellular] + Na+ [extracellular] + NH4+ [extracellular] → 2 chloride [cytosol] + Na+ [cytosol] + NH4+ [cytosol]. HMR_6526, encoded by SLC12A2 or SLC12A1.
- chloride [extracellular] + NH4+ [extracellular] → chloride [cytosol] + NH4+ [cytosol]. HMR_6527, encoded by SLC12A7 or SLC12A4 or SLC12A6.
- chloride [extracellular] + 2 formate [cytosol] → chloride [cytosol] + 2 formate [extracellular]. HMR_6529, encoded by SLC26A4.
- acetoacetate [cytosol] + formate [extracellular] ⇌ acetoacetate [extracellular] + formate [cytosol]. HMR_6002, encoded by SLC16A8 or SLC16A6 or SLC16A7 or SLC16A3 or SLC16A1 or SLC16A4 or SLC16A5.
- acetoacetate [extracellular] + H+ [extracellular] → acetoacetate [cytosol] + H+ [cytosol]. HMR_4976, encoded by SLC16A8 or SLC16A6 or SLC16A7 or SLC16A3 or SLC16A1 or SLC16A4 or SLC16A5.
- acetoacetate [cytosol] + pyruvate [extracellular] ⇌ acetoacetate [extracellular] + pyruvate [cytosol]. HMR_6000, encoded by SLC16A8 or SLC16A6 or SLC16A7 or SLC16A3 or SLC16A1 or SLC16A4 or SLC16A5.
- acetate [cytosol] + acetoacetate [extracellular] ⇌ acetate [extracellular] + acetoacetate [cytosol]. HMR_6001, encoded by SLC16A8 or SLC16A6 or SLC16A7 or SLC16A3 or SLC16A1 or SLC16A4 or SLC16A5.
- acetate [extracellular] + Na+ [extracellular] → acetate [cytosol] + Na+ [cytosol]. HMR_4934, no gene assigned.
- 2-hydroxybutyrate [cytosol] + acetate [extracellular] ⇌ 2-hydroxybutyrate [extracellular] + acetate [cytosol]. HMR_6008, encoded by SLC16A8 or SLC16A6 or SLC16A7 or SLC16A3 or SLC16A1 or SLC16A4 or SLC16A5.
- 2-hydroxybutyrate [cytosol] + acetoacetate [extracellular] ⇌ 2-hydroxybutyrate [extracellular] + acetoacetate [cytosol]. HMR_6006, encoded by SLC16A8 or SLC16A6 or SLC16A7 or SLC16A3 or SLC16A1 or SLC16A4 or SLC16A5.
- 2-hydroxybutyrate [cytosol] + pyruvate [extracellular] ⇌ 2-hydroxybutyrate [extracellular] + pyruvate [cytosol]. HMR_6007, encoded by SLC16A8 or SLC16A6 or SLC16A7 or SLC16A3 or SLC16A1 or SLC16A4 or SLC16A5.
- 2-hydroxybutyrate [cytosol] + formate [extracellular] ⇌ 2-hydroxybutyrate [extracellular] + formate [cytosol]. HMR_6009, encoded by SLC16A8 or SLC16A6 or SLC16A7 or SLC16A3 or SLC16A1 or SLC16A4 or SLC16A5.
- 2-hydroxybutyrate [cytosol] + propanoate [extracellular] ⇌ 2-hydroxybutyrate [extracellular] + propanoate [cytosol]. HMR_6010, encoded by SLC16A8 or SLC16A6 or SLC16A7 or SLC16A3 or SLC16A1 or SLC16A4 or SLC16A5.
- 2-hydroxybutyrate [cytosol] + L-lactate [extracellular] ⇌ 2-hydroxybutyrate [extracellular] + L-lactate [cytosol]. HMR_6011, encoded by SLC16A8 or SLC16A6 or SLC16A7 or SLC16A3 or SLC16A1 or SLC16A4 or SLC16A5.
- 2-hydroxybutyrate [cytosol] + butyrate [extracellular] ⇌ 2-hydroxybutyrate [extracellular] + butyrate [cytosol]. HMR_6012, encoded by SLC16A8 or SLC16A6 or SLC16A7 or SLC16A3 or SLC16A1 or SLC16A4 or SLC16A5.
- 2-hydroxybutyrate [cytosol] + retinoate [extracellular] ⇌ 2-hydroxybutyrate [extracellular] + retinoate [cytosol]. HMR_6013, encoded by SLC16A8 or SLC16A6 or SLC16A7 or SLC16A3 or SLC16A1 or SLC16A4 or SLC16A5.
- 2-hydroxybutyrate [cytosol] + AKG [extracellular] ⇌ 2-hydroxybutyrate [extracellular] + AKG [cytosol]. HMR_6030, encoded by SLC16A8 or SLC16A6 or SLC16A7 or SLC16A3 or SLC16A1 or SLC16A4 or SLC16A5.
- (R)-3-hydroxybutanoate [cytosol] + 2-hydroxybutyrate [extracellular] ⇌ (R)-3-hydroxybutanoate [extracellular] + 2-hydroxybutyrate [cytosol]. HMR_6054, encoded by SLC16A8 or SLC16A6 or SLC16A7 or SLC16A3 or SLC16A1 or SLC16A4 or SLC16A5.
- (R)-3-hydroxybutanoate [extracellular] + H+ [extracellular] → (R)-3-hydroxybutanoate [cytosol] + H+ [cytosol]. HMR_5018, encoded by SLC16A8 or SLC16A6 or SLC16A7 or SLC16A3 or SLC16A1 or SLC16A4 or SLC16A5.
- (R)-3-hydroxybutanoate [cytosol] + pyruvate [extracellular] ⇌ (R)-3-hydroxybutanoate [extracellular] + pyruvate [cytosol]. HMR_6021, encoded by SLC16A8 or SLC16A6 or SLC16A7 or SLC16A3 or SLC16A1 or SLC16A4 or SLC16A5.
- (R)-3-hydroxybutanoate [cytosol] + AKG [extracellular] ⇌ (R)-3-hydroxybutanoate [extracellular] + AKG [cytosol]. HMR_6029, encoded by SLC16A8 or SLC16A6 or SLC16A7 or SLC16A3 or SLC16A1 or SLC16A4 or SLC16A5.
- (R)-3-hydroxybutanoate [cytosol] + acetate [extracellular] ⇌ (R)-3-hydroxybutanoate [extracellular] + acetate [cytosol]. HMR_6036, encoded by SLC16A8 or SLC16A6 or SLC16A7 or SLC16A3 or SLC16A1 or SLC16A4 or SLC16A5.
- (R)-3-hydroxybutanoate [cytosol] + formate [extracellular] ⇌ (R)-3-hydroxybutanoate [extracellular] + formate [cytosol]. HMR_6041, encoded by SLC16A8 or SLC16A6 or SLC16A7 or SLC16A3 or SLC16A1 or SLC16A4 or SLC16A5.
- (R)-3-hydroxybutanoate [cytosol] + propanoate [extracellular] ⇌ (R)-3-hydroxybutanoate [extracellular] + propanoate [cytosol]. HMR_6045, encoded by SLC16A8 or SLC16A6 or SLC16A7 or SLC16A3 or SLC16A1 or SLC16A4 or SLC16A5.
- (R)-3-hydroxybutanoate [cytosol] + acetoacetate [extracellular] ⇌ (R)-3-hydroxybutanoate [extracellular] + acetoacetate [cytosol]. HMR_6047, encoded by SLC16A8 or SLC16A6 or SLC16A7 or SLC16A3 or SLC16A1 or SLC16A4 or SLC16A5.
- (R)-3-hydroxybutanoate [cytosol] + L-lactate [extracellular] ⇌ (R)-3-hydroxybutanoate [extracellular] + L-lactate [cytosol]. HMR_6050, encoded by SLC16A8 or SLC16A6 or SLC16A7 or SLC16A3 or SLC16A1 or SLC16A4 or SLC16A5.
- (R)-3-hydroxybutanoate [cytosol] + butyrate [extracellular] ⇌ (R)-3-hydroxybutanoate [extracellular] + butyrate [cytosol]. HMR_6052, encoded by SLC16A8 or SLC16A6 or SLC16A7 or SLC16A3 or SLC16A1 or SLC16A4 or SLC16A5.
- (R)-3-hydroxybutanoate [cytosol] + retinoate [extracellular] ⇌ (R)-3-hydroxybutanoate [extracellular] + retinoate [cytosol]. HMR_6053, encoded by SLC16A8 or SLC16A6 or SLC16A7 or SLC16A3 or SLC16A1 or SLC16A4 or SLC16A5.
- acetoacetate [cytosol] + retinoate [extracellular] ⇌ acetoacetate [extracellular] + retinoate [cytosol]. HMR_6005, encoded by SLC16A8 or SLC16A6 or SLC16A7 or SLC16A3 or SLC16A1 or SLC16A4 or SLC16A5.
- acetoacetate [cytosol] + propanoate [extracellular] ⇌ acetoacetate [extracellular] + propanoate [cytosol]. HMR_6003, encoded by SLC16A8 or SLC16A6 or SLC16A7 or SLC16A3 or SLC16A1 or SLC16A4 or SLC16A5.
- acetoacetate [extracellular] + L-lactate [cytosol] ⇌ acetoacetate [cytosol] + L-lactate [extracellular]. HMR_6004, encoded by SLC16A8 or SLC16A6 or SLC16A7 or SLC16A3 or SLC16A1 or SLC16A4 or SLC16A5.
- acetoacetate [extracellular] + AKG [cytosol] ⇌ acetoacetate [cytosol] + AKG [extracellular]. HMR_6025, encoded by SLC16A8 or SLC16A6 or SLC16A7 or SLC16A3 or SLC16A1 or SLC16A4 or SLC16A5.
- acetoacetate [cytosol] + butyrate [extracellular] ⇌ acetoacetate [extracellular] + butyrate [cytosol]. HMR_6046, encoded by SLC16A8 or SLC16A6 or SLC16A7 or SLC16A3 or SLC16A1 or SLC16A4 or SLC16A5.
- butyrate [extracellular] ⇌ butyrate [cytosol]. HMR_0155, encoded by SLC27A6 or FABP3 or SLC27A1 or CD36 or SLC27A3 or FABP2 or FABP1 or FABP7 or FABP5 or SLC27A4 or FABP6 or FABP4 or FABP12 or FABP9.
- butyrate [cytosol] + pyruvate [extracellular] ⇌ butyrate [extracellular] + pyruvate [cytosol]. HMR_6019, encoded by SLC16A8 or SLC16A6 or SLC16A7 or SLC16A3 or SLC16A1 or SLC16A4 or SLC16A5.
- AKG [cytosol] + butyrate [extracellular] ⇌ AKG [extracellular] + butyrate [cytosol]. HMR_6027, encoded by SLC16A8 or SLC16A6 or SLC16A7 or SLC16A3 or SLC16A1 or SLC16A4 or SLC16A5.
- AKG [extracellular] + Na+ [extracellular] → AKG [cytosol] + Na+ [cytosol]. HMR_4933, encoded by SLC25A19.
- AKG [cytosol] + cimetidine [extracellular] → AKG [extracellular] + cimetidine [cytosol]. HMR_9588, encoded by SLC22A7 or SLC22A8 or SLC22A6.
- AKG [extracellular] + 3 Na+ [extracellular] → AKG [cytosol] + 3 Na+ [cytosol]. HMR_5992, encoded by SLC13A3.
- AKG [cytosol] + pyruvate [extracellular] ⇌ AKG [extracellular] + pyruvate [cytosol]. HMR_6014, encoded by SLC16A8 or SLC16A6 or SLC16A7 or SLC16A3 or SLC16A1 or SLC16A4 or SLC16A5.
- acetate [extracellular] + AKG [cytosol] ⇌ acetate [cytosol] + AKG [extracellular]. HMR_6022, encoded by SLC16A8 or SLC16A6 or SLC16A7 or SLC16A3 or SLC16A1 or SLC16A4 or SLC16A5.
- acetate [cytosol] + pyruvate [extracellular] ⇌ acetate [extracellular] + pyruvate [cytosol]. HMR_6015, encoded by SLC16A8 or SLC16A6 or SLC16A7 or SLC16A3 or SLC16A1 or SLC16A4 or SLC16A5.
- acetate [extracellular] + H+ [extracellular] → acetate [cytosol] + H+ [cytosol]. HMR_4935, encoded by SLC16A8 or SLC16A6 or SLC16A7 or SLC16A3 or SLC16A1 or SLC16A4 or SLC16A5.
- acetate [cytosol] + formate [extracellular] ⇌ acetate [extracellular] + formate [cytosol]. HMR_6031, encoded by SLC16A8 or SLC16A6 or SLC16A7 or SLC16A3 or SLC16A1 or SLC16A4 or SLC16A5.
- acetate [cytosol] + propanoate [extracellular] ⇌ acetate [extracellular] + propanoate [cytosol]. HMR_6032, encoded by SLC16A8 or SLC16A6 or SLC16A7 or SLC16A3 or SLC16A1 or SLC16A4 or SLC16A5.
- acetate [extracellular] + L-lactate [cytosol] ⇌ acetate [cytosol] + L-lactate [extracellular]. HMR_6033, encoded by SLC16A8 or SLC16A6 or SLC16A7 or SLC16A3 or SLC16A1 or SLC16A4 or SLC16A5.
- acetate [cytosol] + butyrate [extracellular] ⇌ acetate [extracellular] + butyrate [cytosol]. HMR_6034, encoded by SLC16A8 or SLC16A6 or SLC16A7 or SLC16A3 or SLC16A1 or SLC16A4 or SLC16A5.
- acetate [cytosol] + retinoate [extracellular] ⇌ acetate [extracellular] + retinoate [cytosol]. HMR_6035, encoded by SLC16A8 or SLC16A6 or SLC16A7 or SLC16A3 or SLC16A1 or SLC16A4 or SLC16A5.
- pyruvate [cytosol] + retinoate [extracellular] ⇌ pyruvate [extracellular] + retinoate [cytosol]. HMR_6020, encoded by SLC16A8 or SLC16A6 or SLC16A7 or SLC16A3 or SLC16A1 or SLC16A4 or SLC16A5.
- H+ [extracellular] + pyruvate [extracellular] → H+ [cytosol] + pyruvate [cytosol]. HMR_4928, encoded by SLC16A8 or SLC16A6 or SLC16A7 or SLC16A3 or SLC16A1 or SLC16A4 or SLC16A5.
- formate [cytosol] + pyruvate [extracellular] ⇌ formate [extracellular] + pyruvate [cytosol]. HMR_6016, encoded by SLC16A8 or SLC16A6 or SLC16A7 or SLC16A3 or SLC16A1 or SLC16A4 or SLC16A5.
- AKG [cytosol] + formate [extracellular] ⇌ AKG [extracellular] + formate [cytosol]. HMR_6023, encoded by SLC16A8 or SLC16A6 or SLC16A7 or SLC16A3 or SLC16A1 or SLC16A4 or SLC16A5.
- AKG [cytosol] + propanoate [extracellular] ⇌ AKG [extracellular] + propanoate [cytosol]. HMR_6024, encoded by SLC16A8 or SLC16A6 or SLC16A7 or SLC16A3 or SLC16A1 or SLC16A4 or SLC16A5.
- AKG [cytosol] + L-lactate [extracellular] ⇌ AKG [extracellular] + L-lactate [cytosol]. HMR_6026, encoded by SLC16A8 or SLC16A6 or SLC16A7 or SLC16A3 or SLC16A1 or SLC16A4 or SLC16A5.
- AKG [cytosol] + retinoate [extracellular] ⇌ AKG [extracellular] + retinoate [cytosol]. HMR_6028, encoded by SLC16A8 or SLC16A6 or SLC16A7 or SLC16A3 or SLC16A1 or SLC16A4 or SLC16A5.
- formate [cytosol] + retinoate [extracellular] ⇌ formate [extracellular] + retinoate [cytosol]. HMR_6040, encoded by SLC16A8 or SLC16A6 or SLC16A7 or SLC16A3 or SLC16A1 or SLC16A4 or SLC16A5.
- formate [cytosol] + propanoate [extracellular] ⇌ formate [extracellular] + propanoate [cytosol]. HMR_6037, encoded by SLC16A8 or SLC16A6 or SLC16A7 or SLC16A3 or SLC16A1 or SLC16A4 or SLC16A5.
- formate [extracellular] + L-lactate [cytosol] ⇌ formate [cytosol] + L-lactate [extracellular]. HMR_6038, encoded by SLC16A8 or SLC16A6 or SLC16A7 or SLC16A3 or SLC16A1 or SLC16A4 or SLC16A5.
- butyrate [cytosol] + formate [extracellular] ⇌ butyrate [extracellular] + formate [cytosol]. HMR_6039, encoded by SLC16A8 or SLC16A6 or SLC16A7 or SLC16A3 or SLC16A1 or SLC16A4 or SLC16A5.
- butyrate [cytosol] + propanoate [extracellular] ⇌ butyrate [extracellular] + propanoate [cytosol]. HMR_6043, encoded by SLC16A8 or SLC16A6 or SLC16A7 or SLC16A3 or SLC16A1 or SLC16A4 or SLC16A5.
- butyrate [extracellular] + L-lactate [cytosol] ⇌ butyrate [cytosol] + L-lactate [extracellular]. HMR_6048, encoded by SLC16A8 or SLC16A6 or SLC16A7 or SLC16A3 or SLC16A1 or SLC16A4 or SLC16A5.
- butyrate [cytosol] + retinoate [extracellular] ⇌ butyrate [extracellular] + retinoate [cytosol]. HMR_6051, encoded by SLC16A8 or SLC16A6 or SLC16A7 or SLC16A3 or SLC16A1 or SLC16A4 or SLC16A5.
- propanoate [cytosol] + retinoate [extracellular] ⇌ propanoate [extracellular] + retinoate [cytosol]. HMR_6044, encoded by SLC16A8 or SLC16A6 or SLC16A7 or SLC16A3 or SLC16A1 or SLC16A4 or SLC16A5.
- propanoate [cytosol] + pyruvate [extracellular] ⇌ propanoate [extracellular] + pyruvate [cytosol]. HMR_6017, encoded by SLC16A8 or SLC16A6 or SLC16A7 or SLC16A3 or SLC16A1 or SLC16A4 or SLC16A5.
- L-lactate [cytosol] + propanoate [extracellular] ⇌ L-lactate [extracellular] + propanoate [cytosol]. HMR_6042, encoded by SLC16A8 or SLC16A6 or SLC16A7 or SLC16A3 or SLC16A1 or SLC16A4 or SLC16A5.
- H+ [extracellular] + L-lactate [extracellular] → H+ [cytosol] + L-lactate [cytosol]. HMR_5998, encoded by SLC16A8 or SLC16A6 or SLC16A7 or SLC16A3 or SLC16A1 or SLC16A4 or SLC16A5.
- L-lactate [cytosol] + pyruvate [extracellular] ⇌ L-lactate [extracellular] + pyruvate [cytosol]. HMR_6018, encoded by SLC16A8 or SLC16A6 or SLC16A7 or SLC16A3 or SLC16A1 or SLC16A4 or SLC16A5.
- L-lactate [cytosol] + retinoate [extracellular] ⇌ L-lactate [extracellular] + retinoate [cytosol]. HMR_6049, encoded by SLC16A8 or SLC16A6 or SLC16A7 or SLC16A3 or SLC16A1 or SLC16A4 or SLC16A5.
- L-lactate [extracellular] + Na+ [extracellular] → L-lactate [cytosol] + Na+ [cytosol]. HMR_8515, no gene assigned.
- L-lactate [cytosol] + urate [extracellular] → L-lactate [extracellular] + urate [cytosol]. HMR 9622, encoded by SLC22A12.
- ATP [cytosol] + H2O [cytosol] + urate [cytosol] → ADP [cytosol] + Pi [cytosol] + urate [extracellular]. HMR_5446, encoded by ABCC4.
- urate [extracellular] → urate [cytosol]. HMR_9198, encoded by SLC2A9.
- retinoate [cytosol] ⇌ retinoate [extracellular]. HMR_8721, no gene assigned.
- 2 chloride [extracellular] + formate [cytosol] → 2 chloride [cytosol] + formate [extracellular]. HMR_8670, encoded by SLC26A6.
- AKG [cytosol] + dehydroepiandrosterone sulfate [extracellular] → AKG [extracellular] + dehydroepiandrosterone sulfate [cytosol]. HMR 9623, encoded by SLC22A7 or SLC22A11.
- AKG [cytosol] + estrone 3-sulfate [extracellular] → AKG [extracellular] + estrone 3-sulfate [cytosol]. HMR 9624, encoded by SLC22A7 or SLC22A11.
- 2-hydroxybutyrate [extracellular] + H+ [extracellular] → 2-hydroxybutyrate [cytosol] + H+ [cytosol]. HMR_8075, encoded by SLC16A7 or SLC16A3 or SLC16A1.
- 2 chloride [extracellular] + oxalate [cytosol] → 2 chloride [cytosol] + oxalate [extracellular]. HMR_6531, encoded by SLC26A6.
- 2 HCO3- [cytosol] + oxalate [extracellular] → 2 HCO3- [extracellular] + oxalate [cytosol]. HMR_7902, encoded by SLC26A3 or SLC26A1 or SLC26A2.
- oxalate [cytosol] + 2 sulfate [extracellular] → oxalate [extracellular] + 2 sulfate [cytosol]. HMR_8736, encoded by SLC26A6.
- 2 chloride [extracellular] + HCO3- [cytosol] → 2 chloride [cytosol] + HCO3- [extracellular]. HMR_6532, encoded by SLC4A8 or SLC4A10 or SLC26A6.
- 2 chloride [extracellular] + hydroxide [cytosol] → 2 chloride [cytosol] + hydroxide [extracellular]. HMR_6533, encoded by SLC26A6.
- 5-formyl-THF [cytosol] + hydroxide [extracellular] ⇌ 5-formyl-THF [extracellular] + hydroxide [cytosol]. HMR_7682, encoded by SLC19A1.
- 5-methyl-THF [cytosol] + hydroxide [extracellular] ⇌ 5-methyl-THF [extracellular] + hydroxide [cytosol]. HMR_7683, encoded by SLC19A1.
- 5-methyl-THF [cytosol] ⇌ 5-methyl-THF [extracellular]. HMR_3916, encoded by FOLR1 or FOLR3.
- folate [cytosol] + hydroxide [extracellular] ⇌ folate [extracellular] + hydroxide [cytosol]. HMR_7684, encoded by SLC19A1.
- folate [extracellular] → folate [cytosol]. HMR_5007, no gene assigned.
- hydroxide [extracellular] + THF [cytosol] ⇌ hydroxide [cytosol] + THF [extracellular]. HMR_7685, encoded by SLC19A1.
- hydroxide [cytosol] + thiamin-P [extracellular] ⇌ hydroxide [extracellular] + thiamin-P [cytosol]. HMR_7686, encoded by SLC19A1.
- 3 hydroxide [extracellular] + thiamin-PPP [cytosol] → 3 hydroxide [cytosol] + thiamin-PPP [extracellular]. HMR_7687, encoded by SLC19A1.
- chloride [extracellular] + 2 HCO3- [cytosol] → chloride [cytosol] + 2 HCO3- [extracellular]. HMR_6534, encoded by SLC26A8 or SLC26A7 or SLC26A2 or SLC26A9.
- chloride [extracellular] + 2 iodide [cytosol] → chloride [cytosol] + 2 iodide [extracellular]. HMR_8671, encoded by SLC26A4.
- iodide [extracellular] + Na+ [extracellular] → iodide [cytosol] + Na+ [cytosol]. HMR 6989, encoded by SLC5A5.
- iodide [cytosol] → iodide [extracellular]. HMR_7739, encoded by ENSG00000139357 or SLC5A8.
- iodide [extracellular] + 2 Na+ [extracellular] → iodide [cytosol] + 2 Na+ [cytosol]. HMR_8924, encoded by SLC5A5.
- beta-alanine [extracellular] + chloride [extracellular] + 2 Na+ [extracellular] → beta-alanine [cytosol] + chloride [cytosol] + 2 Na+ [cytosol]. HMR_9601, encoded by ENSG00000087916 or SLC6A6 or SLC6A9.
- ATP [cytosol] + 3 beta-alanine [cytosol] + H2O [cytosol] → ADP [cytosol] + 3 beta-alanine [extracellular] + Pi [cytosol]. HMR_7736, encoded by SLC32A1.
- beta-alanine [extracellular] → beta-alanine [cytosol]. HMR_4952, no gene assigned.
- beta-alanine [extracellular] + 2 chloride [extracellular] + 3 Na+ [extracellular] → beta-alanine [cytosol] + 2 chloride [cytosol] + 3 Na+ [cytosol]. HMR 9602, encoded by SLC6A12.
- betaine [extracellular] + 2 chloride [extracellular] + 3 Na+ [extracellular] → betaine [cytosol] + 2 chloride [cytosol] + 3 Na+ [cytosol]. HMR 9603, encoded by SLC6A12.
- 4-aminobutyrate [extracellular] + 2 chloride [extracellular] + 3 Na+ [extracellular] → 4-aminobutyrate [cytosol] + 2 chloride [cytosol] + 3 Na+ [cytosol]. HMR 9604, encoded by SLC6A12.
- 3 4-aminobutyrate [cytosol] + ATP [cytosol] + H2O [cytosol] → 3 4-aminobutyrate [extracellular] + ADP [cytosol] + Pi [cytosol]. HMR_7738, encoded by SLC32A1.
- 4-aminobutyrate [extracellular] + 2 Na+ [extracellular] → 4-aminobutyrate [cytosol] + 2 Na+ [cytosol]. HMR_4691, encoded by SLC6A13 or SLC6A12 or SLC6A11 or SLC6A1.
- 4-aminobutyrate [extracellular] + H+ [extracellular] → 4-aminobutyrate [cytosol] + H+ [cytosol]. HMR_8354, encoded by SLC36A1.
- 4-aminobutyrate [extracellular] + chloride [extracellular] + 2 Na+ [extracellular] → 4-aminobutyrate [cytosol] + chloride [cytosol] + 2 Na+ [cytosol]. HMR 9613, encoded by SLC6A13 or SLC6A11 or SLC6A1.
- chloride [extracellular] + choline [extracellular] + Na+ [extracellular] → chloride [cytosol] + choline [cytosol] + Na+ [cytosol]. HMR 9620, encoded by SLC5A7.
- choline [cytosol] ⇌ choline [extracellular]. HMR_4954, encoded by SLC44A1 or SLC22A2 or SLC44A2 or SLC44A5 or SLC44A3 or SLC22A1 or SLC22A5 or SLC44A4 or ENSG00000206269 or ENSG00000206378 or ENSG00000235336.
- choline [extracellular] + Na+ [extracellular] → choline [cytosol] + Na+ [cytosol]. HMR_7734, encoded by SLC5A7.
- 3 Na+ [extracellular] + sulfate [extracellular] → 3 Na+ [cytosol] + sulfate [cytosol]. HMR_7700, encoded by SLC13A1.
- 2 H+ [extracellular] + sulfate [extracellular] → 2 H+ [cytosol] + sulfate [cytosol]. HMR_9590, encoded by SLC26A1 or SLC26A2.
- HCO3- [cytosol] + Na+ [cytosol] → HCO3- [extracellular] + Na+ [extracellular]. HMR_5432, encoded by SLC4A7.
- HCO3- [cytosol] + 2 Na+ [cytosol] → HCO3- [extracellular] + 2 Na+ [extracellular]. HMR_5448, encoded by SLC4A4 or SLC4A5.
- HCO3- [cytosol] + thyroxine [extracellular] → HCO3- [extracellular] + thyroxine [cytosol]. HMR_6096, encoded by SLCO1A2 or SLCO4A1 or SLCO1B1 or SLCO1C1.
- thyroxine [cytosol] ⇌ thyroxine [extracellular]. HMR_6055, encoded by SLCO4A1 or SLCO1B1 or SLCO1C1 or SLC16A2 or SLCO3A1.
- HCO3- [cytosol] + triiodothyronine [extracellular] → HCO3- [extracellular] + triiodothyronine [cytosol]. HMR_6098, encoded by SLCO1A2 or SLCO4A1 or SLCO1B3 or SLCO1B1 or SLCO1C1.
- triiodothyronine [cytosol] ⇌ triiodothyronine [extracellular]. HMR_6056, encoded by SLC16A2.
- HCO3- [cytosol] + prostaglandin E2 [extracellular] → HCO3- [extracellular] + prostaglandin E2 [cytosol]. HMR_6101, encoded by SLCO1A2 or SLCO4A1 or SLCO2A1 or SLCO3A1.
- ATP [cytosol] + H2O [cytosol] + prostaglandin E2 [cytosol] → ADP [cytosol] + Pi [cytosol] + prostaglandin E2 [extracellular]. HMR_8935, encoded by ABCC4.
- prostaglandin E2 [extracellular] → prostaglandin E2 [cytosol]. HMR_6246, encoded by SLC22A2 or SLC22A3 or SLCO2A1 or SLC22A1 or SLCO3A1.
- estrone 3-sulfate [extracellular] + HCO3- [cytosol] → estrone 3-sulfate [cytosol] + HCO3- [extracellular]. HMR_6129, encoded by SLCO1A2 or SLCO4A1 or SLCO1B3 or SLCO1B1 or SLCO2B1 or SLCO1C1 or SLCO3A1.
- ATP [cytosol] + glutathionyl-leukotriene C4 [cytosol] + H2O [cytosol] → ADP [cytosol] + glutathionyl-leukotriene C4 [extracellular] + Pi [cytosol]. HMR_5443, encoded by ABCC5.
- ATP [cytosol] + GSH [cytosol] + H2O [cytosol] → ADP [cytosol] + GSH [extracellular] + Pi [cytosol]. HMR_5442, encoded by ABCC5.
- arachidonate [extracellular] + Na+ [extracellular] → arachidonate [cytosol] + Na+ [cytosol]. HMR_8943 (EC 6.2.1.-), encoded by SLC27A6 or SLC27A1 or SLC27A3 or SLC27A4.
- 2 ATP [cytosol] + glycochenodeoxycholate [cytosol] + 2 H2O [cytosol] → 2 ADP [cytosol] + glycochenodeoxycholate [extracellular] + 2 Pi [cytosol]. HMR_1858, no gene assigned.
- glycochenodeoxycholate [cytosol] + lepidimoide [cytosol] ⇌ glycochenodeoxycholate [extracellular] + lepidimoide [extracellular]. HMR_1859, no gene assigned.
- glycocholate [cytosol] + lepidimoide [cytosol] ⇌ glycocholate [extracellular] + lepidimoide [extracellular]. HMR_1852, no gene assigned.
- glycocholate [extracellular] + HCO3- [cytosol] → glycocholate [cytosol] + HCO3- [extracellular]. HMR_8879, encoded by SLCO1A2 or SLCO1B3 or SLCO1B1.
- 2 ATP [cytosol] + glycocholate [cytosol] + 2 H2O [cytosol] → 2 ADP [cytosol] + glycocholate [extracellular] + 2 Pi [cytosol]. HMR_1851, no gene assigned.
- 2 ATP [cytosol] + 2 H2O [cytosol] + taurochenodeoxycholate [cytosol] → 2 ADP [cytosol] + 2 Pi [cytosol] + taurochenodeoxycholate [extracellular]. HMR_1860, no gene assigned.
- 2 ATP [peroxisome] + 2 H2O [peroxisome] + taurochenodeoxycholate [peroxisome] → 2 ADP [peroxisome] + 2 Pi [peroxisome] + taurochenodeoxycholate [extracellular]. HMR_1861, no gene assigned.
- ATP [endoplasmic reticulum] + bilirubin-bisglucuronoside [endoplasmic reticulum] + H2O [endoplasmic reticulum] → ADP [endoplasmic reticulum] + bilirubin-bisglucuronoside [extracellular] + Pi [endoplasmic reticulum]. HMR_1895, encoded by ABCC2 or ABCC1.
- ATP [endoplasmic reticulum] + bilirubin-monoglucuronoside [endoplasmic reticulum] + H2O [endoplasmic reticulum] → ADP [endoplasmic reticulum] + bilirubin-monoglucuronoside [extracellular] + Pi [endoplasmic reticulum]. HMR 1897, encoded by ABCC2 or ABCC1.
- Ca2+ [cytosol] + 4 Li+ [extracellular] → Ca2+ [extracellular] + 4 Li+ [cytosol]. HMR_9580, encoded by SLC8B1.
- H+ [cytosol] + quinidine [extracellular] → H+ [extracellular] + quinidine [cytosol]. HMR_9585, encoded by SLC67A1.
- Mg2+ [extracellular] → Mg2+ [cytosol]. HMR_9586, encoded by SLC41A1 or SLC41A2.
- Cu2+ [extracellular] → Cu2+ [cytosol]. HMR_9587, encoded by SLC31A1.
- 1-acylglycerol-chylomicron pool [extracellular] → 1-acylglycerol-chylomicron pool [cytosol]. HMR_0004, no gene assigned.
- VLDL → 10385 TAG-VLDL pool + VLDL remnant in the extracellular. HMR_0006 (EC 3.1.1.34, 3.1.1.23), encoded by MGLL or ABHD12 or SDC1 or HSPG2 or ABHD6 or LPL or ENSG00000182851.
- H2O + TAG-VLDL pool → 1,2-diacylglycerol-VLDL pool + fatty acid-VLDL pool in the extracellular. HMR_0007 (EC 3.1.1.34), encoded by LPL.
- 1,2-diacylglycerol-VLDL pool + H2O → 1-acylglycerol-VLDL pool + fatty acid-VLDL pool in the extracellular. Lipoprotein Lipase (EC 3.1.1.34), encoded by LPL.
- 1-acylglycerol-VLDL pool [extracellular] → 1-acylglycerol-VLDL pool [cytosol]. HMR_0009, no gene assigned.
- VLDL remnant [extracellular] → VLDL remnant [lysosome]. HMR_5241, encoded by LDLR.
- NEFA blood pool in → 0.0048 (10Z)-heptadecenoic acid + 0.0016 (11Z,14Z)-eicosadienoic acid + 0.0016 (11Z,14Z,17Z)-eicosatrienoic acid + 0.0001 (13Z)-eicosenoic acid + 0.0001 (13Z)-octadecenoic acid + 0.0001 (13Z,16Z)-docosadienoic acid + 0.0001 (4Z,7Z,10Z,13Z,16Z)-DPA + 0.0001 (6Z,9Z)-octadecadienoic acid + 0.0001 (6Z,9Z,12Z,15Z,18Z)-TPA + 0.0001 (6Z,9Z,12Z,15Z,18Z,21Z)-THA + 0.0001 (7Z)-octadecenoic acid + 0.0001 (7Z)-tetradecenoic acid + 0.0001 (9E)-tetradecenoic acid + 0.0001 (9Z,12Z,15Z,18Z)-TTA + 0.0001 (9Z,12Z,15Z,18Z,21Z)-TPA + 0.0001 10,13,16,19-docosatetraenoic acid + 0.0001 10,13,16-docosatriynoic acid + 0.0001 12,15,18,21-tetracosatetraenoic acid + 0.0001 13,16,19-docosatrienoic acid + 0.0001 7-palmitoleic acid + 0.0001 8,11-eicosadienoic acid + 0.0001 9-eicosenoic acid + 0.0001 9-heptadecylenic acid + 0.0017 adrenic acid + 0.0137 arachidonate + 0.0007 behenic acid + 0.0005 cerotic acid + 0.0001 cis-cetoleic acid + 0.0002 cis-erucic acid + 0.0001 cis-gondoic acid + 0.0001 cis-vaccenic acid + 0.0046 DHA + 0.0025 dihomo-gamma-linolenate + 0.0019 DPA + 0.0011 eicosanoate + 0.0001 elaidate + 0.002 EPA + 0.0048 gamma-linolenate + 0.0001 henicosanoic acid + 0.0034 lauric acid + 0.0012 lignocerate + 0.071 linoleate + 0.0005 linolenate + 0.0056 margaric acid + 0.0005 mead acid + 0.0283 myristic acid + 0.0003 nervonic acid + 0.0001 nonadecylic acid + 0.3746 oleate + 0.0001 omega-3-arachidonic acid + 0.2949 palmitate + 0.0686 palmitolate + 0.003 pentadecylic acid + 0.0001 physeteric acid + 0.1031 stearate + 0.0001 stearidonic acid + 0.0002 tricosanoic acid + 0.0001 tridecylic acid + 0.0001 ximenic acid in the extracellular. HMR 0015, no gene assigned.
- (10Z)-heptadecenoic acid [extracellular] → (10Z)-heptadecenoic acid [cytosol]. HMR 0240, encoded by SLC27A6 or FABP3 or SLC27A1 or CD36 or SLC27A3 or FABP2 or FABP1 or FABP7 or FABP5 or SLC27A4 or FABP6 or FABP4 or FABP12 or FABP9.
- (10Z)-heptadecenoic acid [cytosol] + ATP [cytosol] + H2O [cytosol] → (10Z)-heptadecenoic acid [extracellular] + ADP [cytosol] + Pi [cytosol]. HMR 0243, encoded by ABCA1.
- (11Z,14Z)-eicosadienoic acid [extracellular] → (11Z,14Z)-eicosadienoic acid [cytosol]. HMR 0428, encoded by SLC27A6 or FABP3 or SLC27A1 or CD36 or SLC27A3 or FABP2 or FABP1 or FABP7 or FABP5 or SLC27A4 or FABP6 or FABP4 or FABP12 or FABP9.
- (11Z,14Z)-eicosadienoic acid [cytosol] + ATP [cytosol] + H2O [cytosol] → (11Z,14Z)-eicosadienoic acid [extracellular] + ADP [cytosol] + Pi [cytosol]. HMR 0431, encoded by ABCA1.
- (11Z,14Z,17Z)-eicosatrienoic acid [extracellular] → (11Z,14Z,17Z)-eicosatrienoic acid [cytosol]. HMR 0380, encoded by SLC27A6 or FABP3 or SLC27A1 or CD36 or SLC27A3 or FABP2 or FABP1 or FABP7 or FABP5 or SLC27A4 or FABP6 or FABP4 or FABP12 or FABP9.
- (11Z,14Z,17Z)-eicosatrienoic acid [cytosol] + ATP [cytosol] + H2O [cytosol] → (11Z,14Z,17Z)-eicosatrienoic acid [extracellular] + ADP [cytosol] + Pi [cytosol]. HMR 0383, encoded by ABCA1.
- (13Z)-eicosenoic acid [extracellular] → (13Z)-eicosenoic acid [cytosol]. HMR 0288, encoded by SLC27A6 or FABP3 or SLC27A1 or CD36 or SLC27A3 or FABP2 or FABP1 or FABP7 or FABP5 or SLC27A4 or FABP6 or FABP4 or FABP12 or FABP9.
- (13Z)-eicosenoic acid [cytosol] + ATP [cytosol] + H2O [cytosol] → (13Z)-eicosenoic acid [extracellular] + ADP [cytosol] + Pi [cytosol]. HMR 0291, encoded by ABCA1.
- (13Z)-octadecenoic acid [extracellular] → (13Z)-octadecenoic acid [cytosol]. HMR 0254, encoded by SLC27A6 or FABP3 or SLC27A1 or CD36 or SLC27A3 or FABP2 or FABP1 or FABP7 or FABP5 or SLC27A4 or FABP6 or FABP4 or FABP12 or FABP9.
- (13Z)-octadecenoic acid [cytosol] + ATP [cytosol] + H2O [cytosol] → (13Z)-octadecenoic acid [extracellular] + ADP [cytosol] + Pi [cytosol]. HMR 0257, encoded by ABCA1.
- (13Z,16Z)-docosadienoic acid [extracellular] → (13Z,16Z)-docosadienoic acid [cytosol]. HMR 0432, encoded by SLC27A6 or FABP3 or SLC27A1 or CD36 or SLC27A3 or FABP2 or FABP1 or FABP7 or FABP5 or SLC27A4 or FABP6 or FABP4 or FABP12 or FABP9.
- (13Z,16Z)-docosadienoic acid [cytosol] + ATP [cytosol] + H2O [cytosol] → (13Z,16Z)-docosadienoic acid [extracellular] + ADP [cytosol] + Pi [cytosol]. HMR 0435, encoded by ABCA1.
- (4Z,7Z,10Z,13Z,16Z)-DPA [extracellular] → (4Z,7Z,10Z,13Z,16Z)-DPA [cytosol]. HMR_0424, encoded by SLC27A6 or FABP3 or SLC27A1 or CD36 or SLC27A3 or FABP2 or FABP1 or FABP7 or FABP5 or SLC27A4 or FABP6 or FABP4 or FABP12 or FABP9.
- (4Z,7Z,10Z,13Z,16Z)-DPA [cytosol] + ATP [cytosol] + H2O [cytosol] → (4Z,7Z,10Z,13Z,16Z)-DPA [extracellular] + ADP [cytosol] + Pi [cytosol]. HMR 0427, encoded by ABCA1.
- (6Z,9Z)-octadecadienoic acid [extracellular] → (6Z,9Z)-octadecadienoic acid [cytosol]. HMR_0274, encoded by SLC27A6 or FABP3 or SLC27A1 or CD36 or SLC27A3 or FABP2 or FABP1 or FABP7 or FABP5 or SLC27A4 or FABP6 or FABP4 or FABP12 or FABP9.
- (6Z,9Z)-octadecadienoic acid [cytosol] + ATP [cytosol] + H2O [cytosol] → (6Z,9Z)-octadecadienoic acid [extracellular] + ADP [cytosol] + Pi [cytosol]. HMR 0277, encoded by ABCA1.
- (6Z,9Z,12Z,15Z,18Z)-TPA [extracellular] → (6Z,9Z,12Z,15Z,18Z)-TPA [cytosol]. HMR_0420, encoded by SLC27A6 or FABP3 or SLC27A1 or CD36 or SLC27A3 or FABP2 or FABP1 or FABP7 or FABP5 or SLC27A4 or FABP6 or FABP4 or FABP12 or FABP9.
- (6Z,9Z,12Z,15Z,18Z)-TPA [cytosol] + ATP [cytosol] + H2O [cytosol] → (6Z,9Z,12Z,15Z,18Z)-TPA [extracellular] + ADP [cytosol] + Pi [cytosol]. HMR 0423, encoded by ABCA1.
- (6Z,9Z,12Z,15Z,18Z,21Z)-THA [extracellular] → (6Z,9Z,12Z,15Z,18Z,21Z)-THA [cytosol]. HMR_0372, encoded by SLC27A6 or FABP3 or SLC27A1 or CD36 or SLC27A3 or FABP2 or FABP1 or FABP7 or FABP5 or SLC27A4 or FABP6 or FABP4 or FABP12 or FABP9.
- (6Z,9Z,12Z,15Z,18Z,21Z)-THA [cytosol] + ATP [cytosol] + H2O [cytosol] → (6Z,9Z,12Z,15Z,18Z,21Z)-THA [extracellular] + ADP [cytosol] + Pi [cytosol]. HMR 0375, encoded by ABCA1.
- (7Z)-octadecenoic acid [extracellular] → (7Z)-octadecenoic acid [cytosol]. HMR 0270, encoded by SLC27A6 or FABP3 or SLC27A1 or CD36 or SLC27A3 or FABP2 or FABP1 or FABP7 or FABP5 or SLC27A4 or FABP6 or FABP4 or FABP12 or FABP9.
- (7Z)-octadecenoic acid [cytosol] + ATP [cytosol] + H2O [cytosol] → (7Z)-octadecenoic acid [extracellular] + ADP [cytosol] + Pi [cytosol]. HMR 0273, encoded by ABCA1.
- (7Z)-tetradecenoic acid [extracellular] → (7Z)-tetradecenoic acid [cytosol]. HMR 0203, encoded by SLC27A6 or FABP3 or SLC27A1 or CD36 or SLC27A3 or FABP2 or FABP1 or FABP7 or FABP5 or SLC27A4 or FABP6 or FABP4 or FABP12 or FABP9.
- (7Z)-tetradecenoic acid [cytosol] + ATP [cytosol] + H2O [cytosol] → (7Z)-tetradecenoic acid [extracellular] + ADP [cytosol] + Pi [cytosol]. HMR 0207, encoded by ABCA1.
- (9E)-tetradecenoic acid [extracellular] → (9E)-tetradecenoic acid [cytosol]. HMR_0199, encoded by SLC27A6 or FABP3 or SLC27A1 or CD36 or SLC27A3 or FABP2 or FABP1 or FABP7 or FABP5 or SLC27A4 or FABP6 or FABP4 or FABP12 or FABP9.
- (9E)-tetradecenoic acid [cytosol] + ATP [cytosol] + H2O [cytosol] → (9E)-tetradecenoic acid [extracellular] + ADP [cytosol] + Pi [cytosol]. HMR_0202, encoded by ABCA1.
- (9Z,12Z,15Z,18Z)-TTA [extracellular] → (9Z,12Z,15Z,18Z)-TTA [cytosol]. HMR_0416, encoded by SLC27A6 or FABP3 or SLC27A1 or CD36 or SLC27A3 or FABP2 or FABP1 or FABP7 or FABP5 or SLC27A4 or FABP6 or FABP4 or FABP12 or FABP9.
- (9Z,12Z,15Z,18Z)-TTA [cytosol] + ATP [cytosol] + H2O [cytosol] → (9Z,12Z,15Z,18Z)-TTA [extracellular] + ADP [cytosol] + Pi [cytosol]. HMR 0419, encoded by ABCA1.
- (9Z,12Z,15Z,18Z,21Z)-TPA [extracellular] → (9Z,12Z,15Z,18Z,21Z)-TPA [cytosol]. HMR_0368, encoded by SLC27A6 or FABP3 or SLC27A1 or CD36 or SLC27A3 or FABP2 or FABP1 or FABP7 or FABP5 or SLC27A4 or FABP6 or FABP4 or FABP12 or FABP9.
- (9Z,12Z,15Z,18Z,21Z)-TPA [cytosol] + ATP [cytosol] + H2O [cytosol] → (9Z,12Z,15Z,18Z,21Z)-TPA [extracellular] + ADP [cytosol] + Pi [cytosol]. HMR 0371, encoded by ABCA1.